Tyrosine metabolism - Francisella tularensis subsp. holarctica 425
KEGG pathway ftz00350
Organism: Francisella tularensis subsp. holarctica 425 (Prokaryotes > Bacteria > other Gammaproteobacteria > Francisella)
Genes are placed on KEGG's reference pathway by orthology. The organism may not use every step.
Class: Metabolism > Amino acid metabolism

Reactions
L-Tyrosine <=> 3-(4-Hydroxyphenyl)pyruvate. L-Tyrosine + 2-Oxoglutarate <=> 3-(4-Hydroxyphenyl)pyruvate + L-Glutamate (R00734, EC 2.6.1.1). Catalysed by aspartate aminotransferase: CH68_851, CH68_411.
3,4-Dihydroxyphenylethyleneglycol <=> 3,4-Dihydroxymandelaldehyde. 3,4-Dihydroxyphenylethyleneglycol + NAD+ <=> 3,4-Dihydroxymandelaldehyde + NADH + H+ (R04880, EC 1.1.1.1). Catalysed by S-(hydroxymethyl)glutathione dehydrogenase / alcohol dehydrogenase: CH68_409.
